One subsystem of AGORA2 Klebsiella oxytoca KCTC 1686, a genome-scale metabolic model of Klebsiella oxytoca KCTC 1686, version 2.01: 3 reactions and 2 genes.
Reactions are grouped by the subsystem they have in other AGORA2 strains.

reaction | equation | compartment | EC | gene rule | PMID
6-phospho-3-hexuloisomerase | D-arabino-6-Phospho-hex-3-ulose <-> D-Fructose 6-phosphate | cytoplasm | 5.3.1.27 | g.23273.CDS.1567 | -
formaldehyde dehydrogenase | hydroxymethylglutathione + NAD+ <-> S-formylglutathionate(1-) + H+ + NADH | cytoplasm | 1.1.1, 1.1.1.284 | g.23273.CDS.3106 | -
S-(hydroxymethyl)glutathione:NADP+ oxidoreductase | S-(hydroxymethyl)glutathione(1-) + NADP+ <-> S-formylglutathionate(1-) + H+ + NADPH | cytoplasm | 1.1.1.284 | g.23273.CDS.3106 | -

Subsystem: Methane metabolism